A KEGG organism pathway
Organism: Anopheles moucheti (Eukaryotes > Animals > Insects > Diptera)
The steps and any description are KEGG's general ones. This genome's genes are matched to them by orthology.
Only part of this genome's gene assignments is listed here.

Reactions:
Sulfate => Adenylyl sulfate. ATP + Sulfate <=> Diphosphate + Adenylyl sulfate (R00529, EC 2.7.7.4). Catalysed by 3'-phosphoadenosine 5'-phosphosulfate synthase: Papss (128299286).
Adenylyl sulfate => 3'-Phosphoadenylyl sulfate. ATP + Adenylyl sulfate <=> ADP + 3'-Phosphoadenylyl sulfate (R00509, EC 2.7.1.25). Catalysed by 3'-phosphoadenosine 5'-phosphosulfate synthase: Papss.

The pathway described above: Sulfur cycle - Anopheles moucheti
KEGG pathway amou01320
Class: Pathway map

Sulfur is one of the six most common chemical elements CHNOPS that constitute living organisms. This map shows a biogeochemical cycle of sulfur compounds and how different microorganisms are responsible for chemical transformations under different environments including atmospheric, hydrospheric and lithospheric environments. Details of chemical reactions and responsible enzymes are shown in map00920 for Sulfur metabolism. Here chemical transformations are represented by KEGG modules, including sulfur reduction from elemental sulfur to hydrogen sulfide by sulfur-reducing bacteria and archaea, sulfide oxidation from hydrogen sulfide to elemental sulfur by sulfur-oxidizing phototrophs, sulfur oxidataion from thiosulfate to sulfate by sulfur-oxidizing chemotrophs, dissimilatory sulfate reduction by sulfate-reducing bacteria and archaea, and assimilatory sulfate reduction by both prokaryotes and eukaryotes excluding animals.
